all_models_refined (auz107/DS_Lab): Carotenoid Biosynthesis
Organism: Synechocystis sp. PCC 6803
13 reactions and 5 genes.

- 2 Geranylgeranyl diphosphate -> Diphosphate + Prephytoene diphosphate in the cytosol. Geranylgeranyl-diphosphate_geranylgeranyl-diphosphate geranylgeranyltransferase (EC 2.5.1.32, 2.5.1.99), encoded by slr1255.
- Prephytoene diphosphate -> Diphosphate + Phytoene in the cytosol. prephytoene diphosphate_geranylgeranyl-diphosphategeranylgeranyltransferase, encoded by slr1255.
- NAD+ + Phytoene -> H+ + NADH + Phytofluene in the cytosol. Phytoene dehydrogenase, encoded by slr1254.
- NAD+ + Phytofluene -> H+ + NADH + zeta-Carotene in the cytosol. Phytofluene dehydrogenase, encoded by slr1254.
- H+ + O2 + NADPH + zeta-Carotene -> 2 H2O + NADP+ + Neurosporene in the cytosol. zeta-carotene desaturase, encoded by slr0940.
- H+ + O2 + NADPH + Neurosporene -> 2 H2O + NADP+ + Lycopene in the cytosol. zeta-carotene desaturase(2), encoded by slr0940.
- Lycopene -> gamma-Carotene in the cytosol. Lycopene cyclase (EC 5.5.1.19), no gene assigned.
- gamma-Carotene -> beta-Carotene in the cytosol. gamma carotene bcyclase (EC 5.5.1.19), no gene assigned.
- H+ + O2 + NADPH + beta-Carotene -> H2O + NADP+ + beta-Cryptoxanthin in the cytosol. beta-carotene hydroxylase, encoded by sll1468.
- H+ + O2 + NADPH + beta-Cryptoxanthin -> H2O + NADP+ + Zeaxanthin in the cytosol. beta-carotene hydroxylase, encoded by sll1468.
- O2 + beta-Carotene -> H2O + Echinenone in the cytosol. beta-carotene ketolase (EC 1.13.99, 1.14.99), encoded by slr0088.
- NADP+ + Phytofluene -> H+ + NADPH + zeta-Carotene in the cytosol. Phytofluene dehydrogenase(2), encoded by slr1254.
- NADP+ + Phytoene -> H+ + NADPH + Phytofluene in the cytosol. Phytoene dehydrogenase(2), encoded by slr1254.

Genes: sll1468, slr0088, slr1254, slr1255, slr0940